One subsystem of Negativibacillus_faecipullorum_corn_gapFilled_adapted (ParkinsonLab/Chicken_microbiome), a genome-scale metabolic model of an organism or community that the file does not name: 5 reactions and 3 genes.

reaction | equation | compartment | EC | gene rule | PMID
ATP:AMP phosphotransferase | H+ + ATP + AMP <=> 2 ADP | cytosol | 2.7.4.3 | k141_1648_5074_4448 | -
IMP:L-aspartate ligase (GDP-forming) | GTP + L-Aspartate + IMP => Phosphate + 2 H+ + GDP + Adenylosuccinate | cytosol | 6.3.4.4 | k141_590_533_1783 | -
N6-(1,2-dicarboxyethyl)AMP AMP-lyase (fumarate-forming) | Adenylosuccinate <=> AMP + Fumarate | cytosol | 4.3.2.2 | k141_312_5050_3629 | -
1-(5'-Phosphoribosyl)-5-amino-4-(N-succinocarboxamide)-imidazole AMP-lyase | SAICAR <=> H+ + Fumarate + AICAR | cytosol | 4.3.2.2 | k141_312_5050_3629 | -
ATP:dAMP phosphotransferase | H+ + ATP + dAMP <=> ADP + dADP | cytosol | 2.7.4.3 | k141_1648_5074_4448 | -

Genes: k141_1648_5074_4448, k141_312_5050_3629, k141_590_533_1783

Subsystem: adenosine ribonucleotides de novo biosynthesis